Porphyrin and chlorophyll metabolism in an organism or community that the file does not name
Subsystem of RXN0569 (YiannisVasilas/Project), a genome-scale metabolic model of an organism or community that the file does not name. It holds 22 reactions and 40 genes.
The model file names no subsystems; reactions are grouped by the subsystem or pathway that their identifiers have in BiGG, VMH, KEGG or MetaCyc, so a group may be only a fragment of its pathway.

- ATP + L-Glutamate + tRNA(Glu) => AMP + L-Glutamyl-tRNA(Glu) + Diphosphate in the cytosol. glutamyl-tRNA synthetase (EC 6.1.1, 6.1.1.17, 6.1.1.24), encoded by 105_12 or 38_13 or 12_59 or 111_98 or 128_50 or 148_10 or 67_5.
- Chlorophyllidea + Phytyldiphosphate <=> Chlorophylla + Diphosphate in the cytosol. bacteriochlorophyll/chlorophyll a synthase (EC 2.5.1.62), encoded by 115_81.
- 4 H + UroporphyrinogenI <=> 4 CO2 + CoproporphyrinogenI in the cytosol. uroporphyrinogen decarboxylase (EC 4.1.1.37), encoded by 114_48 or 73_75.
- 2 5-Aminolevulinate <=> 2 H2O + H + Porphobilinogen in the cytosol. delta-aminolevulinic acid dehydratase (EC 4.2.1.24), encoded by 128_64 or 73_75.
- 5-Aminolevulinate <=> (S)-4-Amino-5-oxopentanoate in the cytosol. aminotransferase (EC 5.4.3.8), encoded by 112_117 or 70_6 or 79_40 or 109_9 or 72_53 or 88_32.
- Hydroxymethylbilane <=> H2O + UroporphyrinogenIII in the cytosol. hypothetical protein (EC 4.2.1.75), encoded by 21_1 or 110_104 or 128_93 or 128_94.
- 4 H + UroporphyrinogenIII <=> 4 CO2 + CoproporphyrinogenIII in the cytosol. uroporphyrinogen decarboxylase (EC 4.1.1.37), encoded by 114_48 or 73_75.
- 2 S-Adenosyl-L-methionine + H + UroporphyrinogenIII <=> 2 S-Adenosyl-L-homocysteine + Precorrin2 in the cytosol. uroporphyrin-III C-methyltransferase (EC 2.1.1.107), encoded by 110_104 or 128_93 or 128_94.
- S-Adenosyl-L-methionine + Precorrin2 <=> S-Adenosyl-L-homocysteine + Precorrin3A in the cytosol. precorrin-2 C20-methyltransferase (EC 2.1.1.130), encoded by 128_88.
- S-Adenosyl-L-methionine + Precorrin3B <=> S-Adenosyl-L-homocysteine + H + Precorrin4 in the cytosol. precorrin-3 methyltransferase (EC 2.1.1.131), encoded by 128_88 or 128_89.
- S-Adenosyl-L-methionine + Precorrin4 <=> S-Adenosyl-L-homocysteine + Precorrin5 in the cytosol. precorrin-4 C11-methyltransferase (EC 2.1.1.133), encoded by 128_93 or 128_94.
- 2 S-Adenosyl-L-methionine + Precorrin6Y <=> 2 S-Adenosyl-L-homocysteine + CO2 + H + Precorrin8X in the cytosol. putative precorrin-6y C5,15-methyltransferase (EC 2.1.1.132), encoded by 128_91.
- S-Adenosyl-L-methionine + Magnesiumprotoporphyrin <=> S-Adenosyl-L-homocysteine + Magnesiumprotoporphyrinmonomethylester in the cytosol. Mg-protoporphyrin IX methyl transferase (EC 2.1.1.11), encoded by 115_71.
- H + Magnesiumprotoporphyrinmonomethylester + NADPH + Oxygen => H2O + 13(1)-Hydroxy-magnesium-protoporphyrinIX13-monomethylester + NADP in the cytosol. magnesium-protoporphyrin IX monomethyl ester cyclase (EC 1.14.13.81), encoded by 115_65.
- H + 13(1)-Hydroxy-magnesium-protoporphyrinIX13-monomethylester + NADPH + Oxygen => 2 H2O + NADP + 13(1)-Oxo-magnesium-protoporphyrinIX13-monomethylester in the cytosol. magnesium-protoporphyrin IX monomethyl ester cyclase (EC 1.14.13.81), encoded by 115_65.
- NADPH + Oxygen + 13(1)-Oxo-magnesium-protoporphyrinIX13-monomethylester => Divinylprotochlorophyllide + 2 H2O + NADP in the cytosol. magnesium-protoporphyrin IX monomethyl ester cyclase (EC 1.14.13.81), encoded by 115_65.
- NADP + Precorrin6Y <=> 3 H + NADPH + Precorrin6X in the cytosol. cobalt-precorrin-6x reductase (EC 1.3.1.54), encoded by 128_90.
- ATP + Cob(I)yrinatea,cdiamide <=> Adenosylcobyrinatea,cdiamide + Triphosphate in the cytosol. cob(I)yrinic acid a,c-diamide adenosyltransferase (EC 2.5.1.17), encoded by 103_5 or 128_82 or 113_100.
- 3 Oxygen + ProtoporphyrinogenIX => 3 H2O2 + Protoporphyrin in the cytosol. Protoporphyrinogen IX oxidase (EC 1.3.3.4), no gene assigned.
- ATP + H2O + Magnesium + Protoporphyrin <=> ADP + 2 H + Magnesiumprotoporphyrin + Orthophosphate in the cytosol. magnesium chelatase (EC 6.6.1.1), encoded by 115_87 or 115_86 or 12_32 or 128_86 or 115_85 or 115_73.
- Fe2 + Protoporphyrin <=> 2 H + Heme in the cytosol. ferrochelatase (EC 4.99.1.1), encoded by 126_20 or 39_7 or 107_26 or 132_15.
- trans,trans-Farnesyldiphosphate + H2O + Heme <=> HemeO + Diphosphate in the cytosol. protoheme IX farnesyltransferase (EC 2.5.1.-), no gene assigned.